One subsystem of LF82 (PaulineGHG/aucomana), a genome-scale metabolic model of an organism or community that the file does not name: 5 reactions and 7 genes.

- 3-dehydroquinate <-> 3-dehydroshikimate + H2O in the cytosol. 3-dehydroquinate dehydratase, encoded by LF82_0143.
- H+ + 3-dehydroshikimate + NADPH -> shikimate + NADP+ in the cytosol. Quinate/shikimate dehydrogenase, encoded by (LF82_2870) or (LF82_0144).
- ATP + shikimate -> H+ + shikimate 3-phosphate + ADP in the cytosol. Shikimate kinase 1, encoded by (LF82_0148) or (LF82_0149).
- shikimate 3-phosphate + phosphoenolpyruvate <-> 5-enolpyruvoyl-shikimate 3-phosphate + phosphate in the cytosol. 3-phosphoshikimate 1-carboxyvinyltransferase, encoded by LF82_0140.
- 5-enolpyruvoyl-shikimate 3-phosphate -> chorismate + phosphate in the cytosol. chorismate synthase, encoded by LF82_0142.

Subsystem: chorismate biosynthesis from 3-dehydroquinate